SRR22360824_bin.10 (ParkinsonLab/Chicken_microbiome): bile acid 7alpha-dehydroxylation
Organism: an organism or community that the file does not name
6 reactions and 2 genes.

1. 3alpha-Hydroxy-5beta-cholanate:NAD+ oxidoreductase (rxn02890_c0), EC 1.1.1.52
   NAD + Lithocholate ⇌ H+ + NADH + 3-Oxo-5beta-cholanate  (cytosol)
   Genes: k141_103202_3213_1642
   KEGG R04139; MetaNetX MNXR108682

2. BAI3OXO-OXRED-RXN (rxn19220_c0), EC 1.3.1.115
   NAD + 3-dehydrocholoyl-CoA → H+ + NADH + 3-dehydro-delta4-choloyl-CoA  (cytosol)
   Genes: k141_175503_5542_3500

3. 3,7,12-trioxo-5beta-cholanate dehydrogenase (rxn21854_c0), EC 1.1.1.52
   NAD + Cholate ⇌ H+ + NADH + (5beta,7alpha,12alpha)-7,12-dihydroxy-3-oxocholan-24-oate  (cytosol)
   Genes: k141_103202_3213_1642

4. 3-oxocholoyl-CoA 4-desaturase (rxn41945_c0), EC 1.3.1.115
   NAD + 3-dehydrochenodeoxycholoyl-CoA ⇌ H+ + NADH + 7alpha-hydroxy-3-oxochol-4-en-24-oyl-CoA  (cytosol)
   Genes: k141_175503_5542_3500

5. 3alpha-hydroxycholanate dehydrogenase (NAD+) utilizing DCA (rxn45097_c0), EC 1.1.1.52
   NAD + Deoxycholate ⇌ H+ + NADH + (5beta,12alpha)-12-hydroxy-3-oxocholan-24-oate  (cytosol)
   Genes: k141_103202_3213_1642

6. 3-alpha hydroxysteroid dehydrogenase, NAD+ dependent (rxn90075_c0), EC 1.1.1.52
   NAD [cytosol] + Cholate [extracellular space] ⇌ H+ [cytosol] + NADH [cytosol] + (5beta,7alpha,12alpha)-7,12-dihydroxy-3-oxocholan-24-oate [extracellular space]
   Genes: k141_103202_3213_1642

Genes: k141_103202_3213_1642, k141_175503_5542_3500